One subsystem of Path2Models BMID000000140803, a genome-scale metabolic model of Saprospira grandis (strain Lewin): 60 reactions and 37 genes.
The model assigns no subsystems; reactions are grouped by the KEGG pathway of their KEGG reaction, so a group may be only a fragment of its pathway. Arrows are two-way because the pipeline did not curate directions.

reaction | equation | compartment | EC | gene rule | PMID
ATP:UMP phosphotransferase | UDP + ADP <-> ATP + UMP(2-) | intracellular | 2.7.4.14, 2.7.4.22, 2.7.4.25, 2.7.4.4 | SGRA_1595 or SGRA_3800 | -
UMP:diphosphate phospho-alpha-D-ribosyltransferase | uracil + 5-phosphoribosyl diphosphate <-> diphosphate(3-) + UMP(2-) | intracellular | 2.4.2.9 | SGRA_2526 | -
Orotidine-5'-phosphate:diphosphate phospho-alpha-D-ribosyl-transferase | orotate + 5-phosphoribosyl diphosphate <-> diphosphate(3-) + orotidine 5'-phosphate(3-) | intracellular | 2.4.2.10 | SGRA_p0058 | -
orotidine-5'-phosphate carboxy-lyase (UMP-forming) | H(+) + orotidine 5'-phosphate(3-) <-> CO(2) + UMP(2-) | intracellular | 4.1.1.23 | SGRA_p0058 | -
ATP:uridine 5'-phosphotransferase | H(+) + ADP + UMP(2-) <-> uridine + ATP | intracellular | 2.7.1.48 | SGRA_1088 | -
UTP:uridine 5'-phosphotransferase | 2 H(+) + UDP + UMP(2-) <-> UTP (3-) + uridine | intracellular | 2.7.1.48 | SGRA_1088 | -
GTP:uridine 5'-phosphotransferase | H(+) + uridine + GTP <-> H(+) + GDP(2-) + UMP(2-) | intracellular | 2.7.1.48 | SGRA_1088 | -
GTP:cytidine 5'-phosphotransferase | H(+) + cytidine + GTP <-> H(+) + GDP(2-) + CMP | intracellular | 2.7.1.-, 2.7.1.48 | SGRA_1088 | -
ITP:uridine 5'-phosphotransferase | 2 H(+) + UMP(2-) + IDP <-> uridine + ITP(3-) | intracellular | 2.7.1.48 | SGRA_1088 | -
ITP:cytidine 5'-phosphotransferase | 2 H(+) + CMP + IDP <-> cytidine + ITP(3-) | intracellular | 2.7.1.48 | SGRA_1088 | -
ATP:cytidine 5'-phosphotransferase | H(+) + CMP + ADP <-> ATP + cytidine | intracellular | 2.7.1.-, 2.7.1.48, 2.7.1.76 | SGRA_1088 | -
UTP:cytidine 5'-phosphotransferase | 2 H(+) + UDP + CMP <-> UTP (3-) + cytidine | intracellular | 2.7.1.48 | SGRA_1088 | -
dATP:cytidine 5'-phosphotransferase | H(+) + CMP + dADP <-> dATP + cytidine | intracellular | 2.7.1.48 | SGRA_1088 | -
dGTP:cytidine 5'-phosphotransferase | 2 H(+) + CMP + dGDP <-> cytidine + dGTP(3-) | intracellular | 2.7.1.48 | SGRA_1088 | -
dTTP:cytidine 5'-phosphotransferase | 2 H(+) + dTDP + CMP <-> cytidine + dTTP(3-) | intracellular | 2.7.1.48 | SGRA_1088 | -
dCTP:cytidine 5'-phosphotransferase | 2 H(+) + CMP + dCDP <-> cytidine + dCTP(3-) | intracellular | 2.7.1.48 | SGRA_1088 | -
dUTP:cytidine 5'-phosphotransferase | 2 H(+) + CMP + dUDP <-> cytidine + dUTP(3-) | intracellular | 2.7.1.48 | SGRA_1088 | -
Cytidine-5'-monophosphate phosphohydrolase | H2O + CMP <-> cytidine + phosphate | intracellular | 3.1.3.1, 3.1.3.2, 3.1.3.5 | SGRA_3190 or SGRA_4226 | -
Cytidine aminohydrolase | H(+) + H2O + cytidine <-> NH4(+) + uridine | intracellular | 3.5.4.5 | SGRA_2805 | -
CTP aminohydrolase | H(+) + H2O + CTP(3-) <-> UTP (3-) + NH4(+) | intracellular | 3.5.4.13 | SGRA_2934 | -
UTP:ammonia ligase (ADP-forming) | 2 H(+) + CTP(3-) + ADP + phosphate <-> UTP (3-) + NH4(+) + ATP | intracellular | 6.3.4.2 | SGRA_0168 | -
dCTP aminohydrolase | H(+) + H2O + dCTP(3-) <-> NH4(+) + dUTP(3-) | intracellular | 3.5.4.13, 3.5.4.14 | SGRA_2934 | -
dUTP:uridine 5'-phosphotransferase | 2 H(+) + dUDP + UMP(2-) <-> uridine + dUTP(3-) | intracellular | 2.7.1.48 | SGRA_1088 | -
dUTP nucleotidohydrolase | H2O + dUTP(3-) <-> H(+) + diphosphate(3-) + dUMP | intracellular | 3.6.1.19, 3.6.1.23 | SGRA_3840 or SGRA_2329 or SGRA_3770 | -
ATP:deoxyuridine 5'-phosphotransferase | H(+) + dUMP + ADP <-> ATP + 2'-deoxyuridine | intracellular | 2.7.1.21, 2.7.1.76 | SGRA_3788 | -
Deoxycytidine aminohydrolase | H(+) + H2O + 2'-deoxycytidine <-> NH4(+) + 2'-deoxyuridine | intracellular | 3.5.4.14, 3.5.4.5 | SGRA_2805 | -
deoxyuridine:orthophosphate 2-deoxy-D-ribosyltransferase | 2'-deoxyuridine + phosphate <-> uracil + 2-deoxy-alpha-D-ribose 1-phosphate(2-) | intracellular | 2.4.2.1, 2.4.2.2, 2.4.2.23, 2.4.2.4 | SGRA_2264 | -
Uridine:phosphate alpha-D-ribosyltransferase | uridine + phosphate <-> uracil + alpha-D-ribose 1-phosphate(2-) | intracellular | 2.4.2.2, 2.4.2.3 | SGRA_4093 | -
5,10-Methylenetetrahydrofolate:dUMP C-methyltransferase | (6R)-5,10-methylenetetrahydrofolate + dUMP <-> dTMP + dihydrofolate(2-) | intracellular | 2.1.1.45 | SGRA_0097 | -
Thymidylate 5'-phosphohydrolase | H2O + dTMP <-> thymidine + phosphate | intracellular | 3.1.3.35, 3.1.3.5 | SGRA_3190 or SGRA_4226 | -
ATP:thymidine 5'-phosphotransferase | H(+) + dTMP + ADP <-> ATP + thymidine | intracellular | 2.7.1.21 | SGRA_3788 | -
UTP:RNA uridylyltransferase | diphosphate(3-) + A 3'-phosphopolynucleotide <-> UTP (3-) + A 3'-phosphopolynucleotide | intracellular | 2.7.7.48, 2.7.7.52, 2.7.7.6 | SGRA_1819 or SGRA_2310 or SGRA_2312 | -
polyribonucleotide:phosphate uridylyltransferase | UDP + A 3'-phosphopolynucleotide <-> A 3'-phosphopolynucleotide + phosphate | intracellular | 2.7.7.8 | SGRA_2531 | -
CTP:RNA cytidylyltransferase (DNA-directed) | A 3'-phosphopolynucleotide + CTP(3-) <-> diphosphate(3-) + A 3'-phosphopolynucleotide | intracellular | 2.7.7.48, 2.7.7.6 | SGRA_1819 or SGRA_2310 or SGRA_2312 | -
polyribonucleotide:phosphate cytidylyltransferase | CDP + A 3'-phosphopolynucleotide <-> A 3'-phosphopolynucleotide + phosphate | intracellular | 2.7.7.8 | SGRA_2531 | -
Deoxycytidine triphosphate:DNA deoxynucleotidyltransferase (DNA-directed) | diphosphate(3-) + DNA <-> dCTP(3-) + DNA | intracellular | 2.7.7.7 | SGRA_0076 or SGRA_1265 or SGRA_1634 or SGRA_1874 or SGRA_2081 or SGRA_3263 or SGRA_3420 or SGRA_3455 or SGRA_3534 | -
dCTP:uridine 5'-phosphotransferase | 2 H(+) + dCDP + UMP(2-) <-> uridine + dCTP(3-) | intracellular | 2.7.1.48 | SGRA_1088 | -
ATP:dCDP phosphotransferase | H(+) + ATP + dCDP <-> dCTP(3-) + ADP | intracellular | 2.7.4.6 | SGRA_3714 | -
dATP:uridine 5'-phosphotransferase | H(+) + dADP + UMP(2-) <-> dATP + uridine | intracellular | 2.7.1.48 | SGRA_1088 | -
dGTP:uridine 5'-phosphotransferase | 2 H(+) + dGDP + UMP(2-) <-> uridine + dGTP(3-) | intracellular | 2.7.1.48 | SGRA_1088 | -
dTTP:uridine 5'-phosphotransferase | 2 H(+) + dTDP + UMP(2-) <-> uridine + dTTP(3-) | intracellular | 2.7.1.48 | SGRA_1088 | -
deoxythymidine triphosphate:DNA deoxynucleotidyltransferase (DNA-directed) | diphosphate(3-) + DNA <-> dTTP(3-) + DNA | intracellular | 2.7.7.7 | SGRA_0076 or SGRA_1265 or SGRA_1634 or SGRA_1874 or SGRA_2081 or SGRA_3263 or SGRA_3420 or SGRA_3455 or SGRA_3534 | -
ATP:dTDP phosphotransferase | H(+) + dTDP + ATP <-> dTTP(3-) + ADP | intracellular | 2.7.4.6 | SGRA_3714 | -
Uridine 5'-monophosphate phosphohydrolase | H2O + UMP(2-) <-> uridine + phosphate | intracellular | 3.1.3.1, 3.1.3.2, 3.1.3.25, 3.1.3.31, 3.1.3.5, 3.1.4.16 | SGRA_3190 or SGRA_4226 | -
Uridine triphosphate pyrophosphohydrolase | H(+) + diphosphate(3-) + UMP(2-) <-> UTP (3-) + H2O | intracellular | 3.1.3.31, 3.1.4.1, 3.6.1.19, 3.6.1.23, 3.6.1.8, 3.6.1.9 | SGRA_2329 or SGRA_3770 | -
ATP:UDP phosphotransferase | H(+) + UDP + ATP <-> UTP (3-) + ADP | intracellular | 2.7.4.6 | SGRA_3714 | -
UTP:L-glutamine amido-ligase (ADP-forming) | 2 H(+) + CTP(3-) + ADP + L-glutamate + phosphate <-> UTP (3-) + H2O + ATP + L-glutamine zwitterion | intracellular | 6.3.4.2 | SGRA_0168 | -
hydrogen-carbonate:L-glutamine amido-ligase (ADP-forming, carbamate-phosphorylating) | H2O + 2 ATP + L-glutamine zwitterion + bicarbonate <-> 2 H(+) + carbamoyl phosphate(2-) + 2 ADP + L-glutamate + phosphate | intracellular | 6.3.5.5 | SGRA_0798 | -
ATP:dUDP phosphotransferase | H(+) + ATP + dUDP <-> dUTP(3-) + ADP | intracellular | 2.7.4.6 | SGRA_3714 | -
(S)-dihydroorotate:fumarate oxidoreductase | orotate + succinate(2-) <-> (S)-dihydroorotate + fumarate(2-) | intracellular | 1.3.98.1 | SGRA_p0002 | -
(S)-dihydroorotate:quinone oxidoreductase | orotate + a quinol <-> a quinone + (S)-dihydroorotate | intracellular | 1.3.5.2 | SGRA_p0002 | -
(S)-dihydroorotate:NAD+ oxidoreductase | H(+) + NADH(2-) + orotate <-> (S)-dihydroorotate + NAD(+) | intracellular | 1.3.1.14, 1.3.3.2, 1.3.99.11 | SGRA_p0002 | -
ATP:CDP phosphotransferase | H(+) + CDP + ATP <-> CTP(3-) + ADP | intracellular | 2.7.4.3, 2.7.4.6 | SGRA_3714 | -
ATP:CMP phosphotransferase | CDP + ADP <-> ATP + CMP | intracellular | 2.7.4.14, 2.7.4.25, 2.7.4.3 | SGRA_3800 | -
2'-Deoxyuridine 5'-diphosphate:oxidized-thioredoxin 2'-oxidoreductase | thioredoxin + UDP <-> thioredoxin disulfide + H2O + dUDP | intracellular | 1.17.4.1 | SGRA_0943 or SGRA_0944 | -
NADPH:oxidized-thioredoxin oxidoreductase | H(+) + thioredoxin disulfide + NADPH <-> thioredoxin + NADP(+) | intracellular | 1.6.4.5, 1.8.1.9 | SGRA_1486 or SGRA_2940 | -
2'-Deoxycytidine diphosphate:oxidized-thioredoxin 2'-oxidoreductase | thioredoxin + CDP <-> thioredoxin disulfide + H2O + dCDP | intracellular | 1.17.4.1 | SGRA_0943 or SGRA_0944 | -
ATP:dCMP phosphotransferase | dCDP + ADP <-> dCMP(2-) + ATP | intracellular | 2.7.4.14, 2.7.4.25, 2.7.4.- | SGRA_3800 | -
2'-Deoxycytidine 5'-monophosphate phosphohydrolase | H2O + dCMP(2-) <-> 2'-deoxycytidine + phosphate | intracellular | 3.1.3.-, 3.1.3.5 | SGRA_3190 or SGRA_4226 | -
dCDP nucleotidohydrolase | H2O + dCDP <-> H(+) + dCMP(2-) + phosphate | intracellular | 3.6.1.12, 3.6.1.15, 3.6.1.19, 3.6.1.6, 3.6.1.9 | SGRA_3800 | -

Genes: SGRA_0943, SGRA_0944, SGRA_1595, SGRA_3800, SGRA_0798, SGRA_p0002, SGRA_p0058, SGRA_2531, SGRA_1819, SGRA_2310, SGRA_2312, SGRA_3714, SGRA_2934, SGRA_0168, SGRA_2526, SGRA_1088, SGRA_3190, SGRA_4226, SGRA_4093, SGRA_2805, SGRA_1486, SGRA_2940, SGRA_0076, SGRA_1265, SGRA_1634, SGRA_1874, SGRA_2081, SGRA_3263, SGRA_3420, SGRA_3455, SGRA_3534, SGRA_3840, SGRA_2329, SGRA_3770, SGRA_3788, SGRA_2264, SGRA_0097

Subsystem: Pyrimidine metabolism